Organism: Rattus norvegicus
Category: Metabolic

Description:
A triglyceride (TG, triacylglycerol, TAG, or triacylglyceride) is an ester derived from glycerol and three fatty acids. Triglycerides are the main constituents of body fat in humans and other animals, as well as vegetable fat. They are also present in the blood to enable the bidirectional transference of adipose fat and blood glucose from the liver, and are a major component of human skin oils (Wikipedia). De novo biosynthesis of triglycerides is also known as the phosphatidic acid pathway, and it is mainly associated with the liver and adipose tissue. All membrane-localized enzymes are coloured dark green in the image. First, dihydroxyacetone phosphate (or glycerone phosphate) from glycolysis is used by the cytosolic enzyme glycerol-3-phosphate dehydrogenase [NAD(+)] to synthesize sn-glycerol 3-phosphate. Second, the mitochondrial outer membrane enzyme glycerol-3-phosphate acyltransferase esterifies an acyl-group to the sn-1 position of sn-glycerol 3-phosphate to form 1-acyl-sn-glycerol 3-phosphate (lysophosphatidic acid or LPA). The next three steps are localized to the endoplasmic reticulum membrane. The enzyme 1-acyl-sn-glycerol-3-phosphate acyltransferase converts LPA into phosphatidic acid (1,2-diacyl-sn-glycerol 3-phosphate) by esterifying an acyl-group to the sn-2 position of the glycerol backbone. Next, magnesium-dependent phosphatidate phosphatase catalyzes the conversion of phosphatidic acid into diacylglycerol. Last, the enzyme diacylglycerol O-acyltransferase synthesizes triacylglycerol from diacylglycerol and a fatty acyl-CoA.

Proteins:
Glycerol-3-phosphate dehydrogenase [NAD(+)] (Gpd1l, D3ZAP9); Glycerol-3-phosphate acyltransferase 2, mitochondrial (Gpat2, D3ZI76); 1-acylglycerol-3-phosphate O-acyltransferase 1; Lipin 2; Diacylglycerol O-acyltransferase 1 (Dgat1, Q9ERM3)

Metabolites:
Coenzyme A; DG(16:1(9Z)/18:1(9Z)/0:0); Dihydroxyacetone phosphate; Docosanoyl-CoA; Glycerol 3-phosphate; Hydrogen Ion; LPA(16:1(9Z)/0:0); NAD; NADH; Oleoyl-CoA; PA(16:1(9Z)/18:1(9Z)); Palmitoleyl-CoA; Phosphate; TG(16:1(9Z)/18:1(9Z)/22:0); Water

Reactions:
1. NADH + Dihydroxyacetone phosphate + Hydrogen Ion => NAD + Glycerol 3-phosphate; enzyme: Glycerol-3-phosphate dehydrogenase [NAD(+)], cytoplasmic (Gpd1l)
2. Palmitoleyl-CoA + Glycerol 3-phosphate => Coenzyme A + LPA(16:1(9Z)/0:0); enzyme: Glycerol-3-phosphate acyltransferase 2, mitochondrial (Gpat2)
3. Transport: LPA(16:1(9Z)/0:0) [Mitochondrial Outer Membrane] => LPA(16:1(9Z)/0:0) [Endoplasmic Reticulum Membrane]
4. LPA(16:1(9Z)/0:0) + Oleoyl-CoA => Coenzyme A + PA(16:1(9Z)/18:1(9Z)); enzyme: 1-acylglycerol-3-phosphate O-acyltransferase 1
5. PA(16:1(9Z)/18:1(9Z)) + Water => DG(16:1(9Z)/18:1(9Z)/0:0) + Phosphate; enzyme: Lipin 2
6. DG(16:1(9Z)/18:1(9Z)/0:0) + Docosanoyl-CoA => Coenzyme A + TG(16:1(9Z)/18:1(9Z)/22:0); enzyme: Diacylglycerol O-acyltransferase (Dgat1)

Linked pathways:
Glycolysis via Dihydroxyacetone phosphate

Pathway: De Novo Triacylglycerol Biosynthesis TG(16:1(9Z)/18:1(9Z)/22:0) (SMP0089570, PW090590)